Sulfur Cysteine and methionine metabolism in Synechocystis sp. PCC 6803
Subsystem of Model_iJN678 (Doeme/ISB18), a genome-scale metabolic model of Synechocystis sp. PCC 6803. It holds 19 reactions and 18 genes.

1. Sulfate adenylyltransferase, EC 2.7.7.4
   ATP + H+ + Sulfate → Diphosphate + Adenosine 5'-phosphosulfate  (cytosol)
   Genes: slr1165

2. Adenylyl-sulfate kinase, EC 2.7.1.25
   ATP + Adenosine 5'-phosphosulfate → ADP + H+ + 3'-Phosphoadenylyl sulfate  (cytosol)
   Genes: slr0676

3. Phosphoadenylyl-sulfate reductase (thioredoxin), EC 1.8.4.8
   3'-Phosphoadenylyl sulfate + Reduced thioredoxin → 2 H+ + Adenosine 3',5'-bisphosphate + Sulfite + Oxidized thioredoxin  (cytosol)
   Genes: slr1791

4. 3',5'-bisphosphate nucleotidase, EC 1.3.3.7
   H2O + Adenosine 3',5'-bisphosphate → Phosphate + AMP  (cytosol)
   Genes: sll0895

5. Ferredoxin-sulfite reductase, EC 1.8.7.1
   8 H+ + 6 Reduced ferredoxin + Sulfite → 3 H2O + 6 Oxidized ferredoxin + Hydrogen sulfide  (cytosol)
   Genes: slr0963

6. Cysteine synthase, EC 2.5.1.47
   O-Acetyl-L-serine + Hydrogen sulfide → H+ + Acetate + L-Cysteine  (cytosol)
   Genes: slr1842 or sll0712

7. Cysteine transaminase, EC 2.6.1.1
   2-Oxoglutarate + L-Cysteine ⇌ L-Glutamate + Mercaptopyruvate  (cytosol)
   Genes: sll0402

8. Cysteinyl-tRNA synthetase, EC 6.1.1.16
   ATP + L-Cysteine + tRNA(Cys) → Diphosphate + AMP + L-Cysteinyl-tRNA(Cys)  (cytosol)
   Genes: slr0958

9. METACH, EC 2.5.1.49
   Hydrogen sulfide + O Acetyl L homoserine → H+ + Acetate + L-Homocysteine  (cytosol)

10. Methionine synthase, EC 2.1.1.13
   L-Homocysteine + 5-Methyltetrahydrofolate → H+ + 5,6,7,8-Tetrahydrofolate + L-Methionine  (cytosol)
   Genes: slr0212

11. Methionine adenosyltransferase, EC 2.5.1.6
   ATP + H2O + L-Methionine → Diphosphate + Phosphate + S-Adenosyl-L-methionine  (cytosol)
   Genes: sll0927

12. DNAMT_syn, EC 2.1.1.37
   S-Adenosyl-L-methionine + DNA → H+ + S-Adenosyl-L-homocysteine + DNA 5-methylcytosine  (cytosol)
   Genes: slr0214

13. Adenosylhomocysteinase, EC 3.3.1.1
   H2O + S-Adenosyl-L-homocysteine → Adenosine + L-Homocysteine  (cytosol)
   Genes: sll1234

14. Methionyl-tRNA synthetase, EC 6.1.1.10
   ATP + L-Methionine + tRNA(Met) → Diphosphate + AMP + L-Methionyl-tRNA (Met)  (cytosol)
   Genes: slr0649

15. Methionyl-tRNA formyltransferase, EC 2.1.2.9
   10-Formyltetrahydrofolate + L-Methionyl-tRNA (Met) → H+ + 5,6,7,8-Tetrahydrofolate + N-Formylmethionyl-tRNA  (cytosol)
   Genes: slr0070

16. SERATi, EC 2.3.1.30
   Acetyl-CoA + L-Serine → CoA + O-Acetyl-L-serine  (cytosol)
   Genes: slr1348

17. Homoserine O trans acetylase, EC 2.3.1.31
   Acetyl-CoA + L-Homoserine → CoA + O Acetyl L homoserine  (cytosol)

18. 5  methylthioadenosine phosphorylase, EC 2.4.2.28
   Phosphate + 5-Methylthioadenosine → Adenine + 5-Methylthio-5-deoxy-D-ribose 1-phosphate  (cytosol)
   Genes: sll0135

19. 5-methylthioribose-1-phosphate isomerase, EC 5.3.1.23
   5-Methylthio-5-deoxy-D-ribose 1-phosphate → 5-Methylthio-5-deoxy-D-ribulose 1-phosphate  (cytosol)
   Genes: slr1938

Genes: slr0676, sll1234, slr1842, sll0712, sll0402, slr0958, slr0070, sll0927, slr0212, slr0649, slr1791, slr1165, slr1348, slr0963, sll0895, slr0214, sll0135, slr1938